One subsystem of AGORA 1.03 Anaerostipes sp. 3_2_56FAA, a genome-scale metabolic model of Anaerostipes sp. 3_2_56FAA: 10 reactions and 11 genes.

1. Acetyl Coenzyme A C-Acetyltransferase, EC 2.3.1.9
   2 Acetyl-CoA ⇌ Acetoacetyl-CoA + CoA  (cytosol)
   Genes: 665937.3.peg.2424 or 665937.3.peg.2424

2. anthranilate synthase, EC 4.1.3.27
   chorismate + L-glutamine → anthranilate + L-glutamate(1-) + H+ + pyruvate  (cytosol)
   Genes: 665937.3.peg.2981 and 665937.3.peg.2982

3. anthranilate phosphoribosyltransferase, EC 2.4.2.18
   anthranilate + 5-Phospho-alpha-D-ribose 1-diphosphate → Diphosphate + N-(5-Phospho-D-ribosyl)anthranilate  (cytosol)
   Genes: 665937.3.peg.2982

4. phosphoribosylanthranilate isomerase, EC 5.3.1.24
   N-(5-Phospho-D-ribosyl)anthranilate ⇌ 1-(2-Carboxyphenylamino)-1-deoxy-D-ribulose 5-phosphate  (cytosol)
   Genes: 665937.3.peg.1397 or 665937.3.peg.2984

5. indole-3-glycerol-phosphate synthase, EC 4.1.1.48
   1-(2-Carboxyphenylamino)-1-deoxy-D-ribulose 5-phosphate + H+ → C-(3-Indolyl)-glycerol 3-phosphate + CO2 + H2O  (cytosol)
   Genes: 665937.3.peg.2983

6. tryptophan synthase (indoleglycerol phosphate), EC 4.2.1.20
   C-(3-Indolyl)-glycerol 3-phosphate + L-serine → Glyceraldehyde 3-phosphate + H2O + L-tryptophan  (cytosol)
   Genes: 665937.3.peg.1404 or 665937.3.peg.1921 or (665937.3.peg.2985 and 665937.3.peg.2986)

7. tryptophan transaminase, EC 2.6.1.27
   2-Oxoglutarate + L-tryptophan ⇌ L-glutamate(1-) + Indolepyruvate  (cytosol)
   Genes: 665937.3.peg.2689

8. tryptophan synthase (indoleglycerol phosphate), EC 4.1.2.8, 4.2.1.20
   C-(3-Indolyl)-glycerol 3-phosphate → Glyceraldehyde 3-phosphate + Indole  (cytosol)
   Genes: 665937.3.peg.1404 or 665937.3.peg.1921 or (665937.3.peg.2985 and 665937.3.peg.2986)

9. tryptophan synthase (indole), EC 4.2.1.122, 4.2.1.20
   Indole + L-serine → H2O + L-tryptophan  (cytosol)
   Genes: 665937.3.peg.1404 or 665937.3.peg.1921 or (665937.3.peg.2985 and 665937.3.peg.2986)

10. anthranilate synthase 2, EC 4.1.3.27
   chorismate + Ammonium → anthranilate + H2O + H+ + pyruvate  (cytosol)
   Genes: 665937.3.peg.2981 and 665937.3.peg.2982

Genes: 665937.3.peg.2424, 665937.3.peg.2982, 665937.3.peg.2981, 665937.3.peg.2983, 665937.3.peg.1397, 665937.3.peg.2984, 665937.3.peg.1404, 665937.3.peg.1921, 665937.3.peg.2985, 665937.3.peg.2986, 665937.3.peg.2689

Subsystem: Tryptophan metabolism